S30_minglc_871_04-11-2021 (andreas-wagner-uzh/community-assembly-2022): Glycolysis / Gluconeogenesis
Organism: an organism or community that the file does not name
3 reactions.
The model file names no subsystems; reactions are grouped by the subsystem or pathway that their identifiers have in BiGG, VMH, KEGG or MetaCyc, so a group may be only a fragment of its pathway.

- 1,3-Bisphospho-D-glycerate <-> DPG in the cytosol. 3-Phospho-D-glyceroyl phosphate 2,3-phosphomutase, no gene assigned.
- Oxaloacetate + ITP -> CO2 + Phosphoenolpyruvate + IDP in the cytosol. ITP:oxaloacetate carboxy-lyase (transphosphorylating), no gene assigned.
- NADPH + H+ + 1,3-Bisphospho-D-glycerate -> NADP + Phosphate + Glyceraldehyde3-phosphate in the cytosol. D-Glyceraldehyde-3-phosphate:NADP+ oxidoreductase(phosphorylating), no gene assigned.